One subsystem of 1747.94 (emmamglass/Bacterial_Pathogens_GENRE_Database), a genome-scale metabolic model of Cutibacterium acnes: 15 reactions and 18 genes.
The model file names no subsystems; reactions are grouped by the subsystem or pathway that their identifiers have in BiGG, VMH, KEGG or MetaCyc, so a group may be only a fragment of its pathway.
Identifiers like pad:TIIST44_04510 are KEGG genes, often of other species, which seem to stand in for this genome's matching genes.

- Glucuronide + H2O <-> Alcohol + beta-D-Glucuronic acid in the cytosol. beta-D-glucuronoside glucuronosohydrolase (EC 3.2.1.31), encoded by pad:TIIST44_04510.
- beta-D-Glucuronic acid <-> D-Fructuronate in the cytosol. D-glucuronate aldose-ketose-isomerase (EC 5.3.1.12), encoded by pad:TIIST44_04490.
- D-Mannonate + NAD <-> NADH + H+ + D-Fructuronate in the cytosol. D-Mannonate:NAD+ 5-oxidoreductase (EC 1.1.1.57), encoded by pad:TIIST44_04485.
- Xylitol + NAD <-> D-Lyxulose + NADH + H+ in the cytosol. 2,3-cis-polyol(DPN) dehydrogenase (C3-5) (EC 1.1.1.9), encoded by pad:TIIST44_10060 or pad:TIIST44_04755 or pad:TIIST44_11390.
- ATP + D-Lyxulose <-> ADP + H+ + D-Xylulose5-phosphate in the cytosol. Xylulokinase (EC 2.7.1.17), encoded by pad:TIIST44_04730 or hvo:HVO_A0276.
- L-ribulose-5-phosphate <-> D-Xylulose5-phosphate in the cytosol. L-ribulose-5-phosphate 4-epimerase (EC 5.1.3.4), encoded by pad:TIIST44_10240 or pad:TIIST44_04440.
- D-Mannonate -> 2-keto-3-deoxygluconate + H2O in the cytosol. D-mannonate hydro-lyase (EC 4.2.1.8), encoded by pad:TIIST44_04480.
- alpha-D-Ribulose + ATP <-> ADP + H+ + D-Ribulose5-phosphate in the cytosol. ATP:D-ribulose 5-phosphotransferase (EC 2.7.1.16), encoded by psk:U771_17525 or cacn:RN83_00215.
- 2,5-Dioxopentanoate + H2O + NADP <-> NADPH + 2-Oxoglutarate + 2 H+ in the cytosol. 2,5-dioxopentanoate:NADP+ 5-oxidoreductase (EC 1.2.1.26, 1.2.1.3), encoded by sld:T261_0279.
- galacturonate <-> D-Tagaturonate in the cytosol. D-Galacturonate aldose-ketose-isomerase (EC 5.3.1.12), encoded by pad:TIIST44_04490.
- 2-Dehydro-3-deoxy-D-xylonate <-> Pyruvate + Glycolaldehyde in the cytosol. 2-Dehydro-3-Deoxy-D-Pentonate Glycolaldehyde-Lyase (Pyruvate-Forming) (EC 4.1.2.28), encoded by mart:BTR34_16285.
- 3-keto-L-gulonate-6-phosphate + H+ -> L-Xylulose 5-phosphate + CO2 in the cytosol. 3-dehydro-L-gulonate-6-phosphate carboxy-lyase (EC 4.1.1.85), encoded by pad:TIIST44_10250.
- L-ribulose-5-phosphate <-> L-Xylulose 5-phosphate in the cytosol. Ribulose Phosphate 3 Epimerase (EC 5.-.-.-, 5.1.3.1, 5.1.3.22), encoded by pad:TIIST44_10245.
- UTP + Glucose-1-phosphate <-> PPi + UDP-glucose in the cytosol. GALU (EC 2.7.7.9), encoded by cacn:RN83_02950.
- L-Ribulose + ATP <-> L-ribulose-5-phosphate + ADP + H+ in the cytosol. ATP:L-ribulose 5-phosphotransferase (EC 2.7.1.16), encoded by cacn:RN83_00215.

Subsystem: Pentose and glucuronate interconversions